Cardiolipin Biosynthesis CL(i-13:0/15:0/17:0/i-24:0) (SMP0680119)

Organism: Rattus norvegicus
Category: Metabolite Pathway / Metabolic
Propagated by homology from SMP0232687

Summary
Cardiolipin (CL) is an important component of the inner mitochondrial membrane where it constitutes about 20% of the total lipid composition. It is essential for the optimal function of numerous enzymes that are involved in mitochondrial energy metabolism (Wikipedia). Cardiolipin biosynthesis occurs mainly in the mitochondria, but there also exists an alternative synthesis route for CDP-diacylglycerol that takes place in the endoplasmic reticulum. This second route may supplement this pathway. All membrane-localized enzymes are coloured dark green in the image. First, dihydroxyacetone phosphate (or glycerone phosphate) from glycolysis is used by the cytosolic enzyme glycerol-3-phosphate dehydrogenase [NAD(+)] to synthesize sn-glycerol 3-phosphate. Second, the mitochondrial outer membrane enzyme glycerol-3-phosphate acyltransferase esterifies an acyl-group to the sn-1 position of sn-glycerol 3-phosphate to form 1-acyl-sn-glycerol 3-phosphate (lysophosphatidic acid or LPA). Third, the enzyme 1-acyl-sn-glycerol-3-phosphate acyltransferase converts LPA into phosphatidic acid (PA or 1,2-diacyl-sn-glycerol 3-phosphate) by esterifying an acyl-group to the sn-2 position of the glycerol backbone. PA is then transferred to the inner mitochondrial membrane to continue cardiolipin synthesis. Fourth, magnesium-dependent phosphatidate cytidylyltransferase catalyzes the conversion of PA into CDP-diacylglycerol. Fifth, CDP-diacylglycerol--glycerol-3-phosphate 3-phosphatidyltransferase synthesizes phosphatidylglycerophosphate (PGP). Sixth, phosphatidylglycerophosphatase and protein-tyrosine phosphatase dephosphorylates PGP to form phosphatidylglycerol (PG). Last, cardiolipin synthase catalyzes the synthesis of cardiolipin by transferring a phosphatidyl group from a second CDP-diacylglycerol to PG. It requires a divalent metal cation cofactor.

References
PMID 15057822, PMID 22673903, PMID 15489334, PMID 15632090